KBase model GCF_001482365.1: Oxidative Phosphorylation
Organism: Kocuria flava
9 reactions and 28 genes.
The model file names no subsystems; reactions are grouped by the subsystem or pathway that their identifiers have in BiGG, VMH, KEGG or MetaCyc, so a group may be only a fragment of its pathway.

1. succinate dehyrdogenase (rxn10126_c0)
   FADH2 + Ubiquinone-8 -> FAD + H+ + Ubiquinol-8  (cytosol)
   Genes: (AS188_RS00765 and AS188_RS06955 and AS188_RS06950 and AS188_RS01100 and AS188_RS01105) or AS188_RS06965 or AS188_RS06960

2. quinone reductase (rxn08976_c0), EC 1.6.5.2, 1.6.5.3
   NADH + H+ + 2-Demethylmenaquinone 8 -> NAD + 2-Demethylmenaquinol 8  (cytosol)
   Genes: AS188_RS07035 and AS188_RS03075

3. lactate oxidation (rxn08792_c0), EC 1.1.2.3
   L-Lactate + Ubiquinone-8 -> Pyruvate + Ubiquinol-8  (cytosol)
   Genes: AS188_RS01080 and AS188_RS14520

4. formate dehydrogenase (quinone-8: 2 protons) (rxn10114_c0), EC 1.2.2.1
   Formate [cytosol] + 3 H+ [cytosol] + Ubiquinone-8 [cytosol] -> CO2 [cytosol] + 2 H+ [extracellular space] + Ubiquinol-8 [cytosol]
   Genes: AS188_RS13505 and AS188_RS13515

5. Nitrate reductase (Ubiquinol-8) (rxn10120_c0), EC 1.7.99.4
   2 H+ [cytosol] + Nitrate [cytosol] + Ubiquinol-8 [cytosol] -> H2O [cytosol] + 2 H+ [extracellular space] + Nitrite [cytosol] + Ubiquinone-8 [cytosol]
   Genes: AS188_RS10550 or (AS188_RS03190 and AS188_RS05640 and AS188_RS03195 and AS188_RS03200 and AS188_RS03185 and AS188_RS05645 and AS188_RS05655 and AS188_RS05650)

6. Nitrate reductase (Menaquinol-8) (rxn10121_c0)
   2 H+ [cytosol] + Nitrate [cytosol] + Menaquinol 8 [cytosol] <-> H2O [cytosol] + 2 H+ [extracellular space] + Nitrite [cytosol] + Menaquinone 8 [cytosol]
   Genes: (AS188_RS07910 and AS188_RS07920) or AS188_RS10550 or (AS188_RS03190 and AS188_RS05640 and AS188_RS03195 and AS188_RS03200 and AS188_RS03185 and AS188_RS05645 and AS188_RS05655 and AS188_RS05650)

7. NADH dehydrogenase (menaquinone-8 & 0 protons) (rxn08971_c0), EC 1.6.5.3
   NADH + H+ + Menaquinone 8 -> NAD + Menaquinol 8  (cytosol)
   Genes: AS188_RS07035 and AS188_RS03075

8. cytochrome oxidase bd (menaquinol-8: 2 protons) (rxn10806_c0)
   0.5 O2 [cytosol] + 2 H+ [cytosol] + Menaquinol 8 [cytosol] -> H2O [cytosol] + 2 H+ [extracellular space] + Menaquinone 8 [cytosol]
   Genes: AS188_RS10900 or AS188_RS10895 or AS188_RS06965 or (AS188_RS00760 and AS188_RS01095)

9. L-Lactate dehydrogenase (menaquinone) (rxn08793_c0), EC 1.1.2.3
   L-Lactate + Menaquinone 8 -> Pyruvate + Menaquinol 8  (cytosol)
   Genes: AS188_RS01080 and AS188_RS14520